One subsystem of SRR9206426.asm1 (Gibbons-Lab/2021_microbiome_course_data), a genome-scale metabolic model of an organism or community that the file does not name: 14 reactions and 10 genes.
The model file names no subsystems; reactions are grouped by the subsystem or pathway that their identifiers have in BiGG, VMH, KEGG or MetaCyc, so a group may be only a fragment of its pathway.

1. Agmatine deaminase, EC 3.5.3.12
   Agmatine + H2O → N-Carbamoylputrescine + Ammonium  (cytosol)
   Genes: k141_26_129
   Rhea 18037, 18038; KEGG R01416; MetaNetX MNXR95529

2. N-carbamoylputrescine amidohydrolase
   N-Carbamoylputrescine + 2 H2O + H+ → Bicarbonate + Ammonium + Putrescine  (cytosol)
   Genes: k141_26_130
   MetaNetX MNXR96483

3. Allantoinase, EC 3.5.2.5
   Allantoin + H2O → Allantoate + H+  (cytosol)
   Genes: k141_49_304
   Rhea 30819, 30820; MetaNetX MNXR95769

4. Glycine cleavage system, cytosol, EC 1.4.4.2, 1.8.1.4, 2.1.2.10
   CO2 + 5,10-Methylenetetrahydrofolate + NADH + Ammonium → Glycine + NAD+ + 5,6,7,8-Tetrahydrofolate  (cytosol)
   Genes: k141_37_163
   Rhea 27758, 27759; KEGG R01221; MetaNetX MNXR100330

5. NADH:flavorubredoxin oxidoreductase, EC 1.7.1.14
   H+ + NADH + 2 Nitric oxide → H2O + Nitrous oxide + NAD+  (cytosol)
   Genes: k141_51_106
   Rhea 29607, 29608; KEGG R02492; MetaNetX MNXR101954

6. Nitrous oxide reductase (nadh), EC 1.7.99.6
   H+ + Nitrous oxide + NADH → H2O + Nitrogen + NAD+  (cytosol)
   Genes: k141_15_57
   MetaNetX MNXR101796

7. Nitrite Reductase (NADPH), EC 1.7.1.4
   5 H+ + 3 NADPH + Nitrite → 2 H2O + 3 NADP+ + Ammonium  (cytosol)
   Genes: k141_41_81
   Rhea 24632, 24633; KEGG R00789; MetaNetX MNXR102063

8. Nitrite Reductase (Ubiquinole-8, periplasm)
   2 H+ [periplasm] + Nitrite [periplasm] + 3 Ubiquinol-8 [cytosol] → 2 H2O [periplasm] + Ammonium [periplasm] + 3 Ubiquinone-8 [cytosol]
   Genes: k141_11_174
   Rhea 29155, 29156; MetaNetX MNXR102064

9. Nitrite Reductase (Menaquinole-8, periplasm)
   2 H+ [periplasm] + 3 Menaquinol 8 [cytosol] + Nitrite [periplasm] → 2 H2O [periplasm] + 3 Menaquinone 8 [cytosol] + Ammonium [periplasm]
   Genes: k141_11_174
   Rhea 29163, 29164; MetaNetX MNXR102065

10. Nitrite reductase (NADH)
   4 H+ + 3 NADH + Nitrite → H2O + 3 NAD+ + Ammonium hydroxide  (cytosol)
   Genes: k141_41_81
   MetaNetX MNXR102068

11. Nitrite reductase (NADPH), EC 1.7.1.4
   4 H+ + 3 NADPH + Nitrite → H2O + 3 NADP+ + Ammonium hydroxide  (cytosol)
   Genes: k141_41_81
   MetaNetX MNXR102069

12. Ureidoglycolate hydrolase, EC 3.5.1.116, 3.5.3.19
   H2O + 2 H+ + (-)-Ureidoglycolate → CO2 + Glyoxylate + 2 Ammonium  (cytosol)
   Rhea 19809, 19810; KEGG R00469; MetaNetX MNXR105091

13. Glutamate dehydrogenase (NAD), EC 1.4.1.2, 1.4.1.3, 1.4.1.4
   L-Glutamate + H2O + NAD+ ⇌ 2-Oxoglutarate + 2 H+ + NADH + Ammonia  (cytosol)
   Genes: k141_38_25
   Rhea 15133, 15134; KEGG R00243; MetaNetX MNXR100085

14. L-glutamate ferredoxin oxidoreductase, EC 1.4.7.1
   2-Oxoglutarate + 2 Reduced ferredoxin + L-Glutamine + 2 H+ → 2 Oxidized ferredoxin + 2 L-Glutamate  (cytosol)
   Genes: k141_30_10
   KEGG R00021; MetaNetX MNXR100245

Genes: k141_26_129, k141_49_304, k141_26_130, k141_38_25, k141_30_10, k141_37_163, k141_15_57, k141_51_106, k141_41_81, k141_11_174

Subsystem: Nitrogen metabolism